One subsystem of Fig3A_workspace (cristalzucsd/Achromobacter_xylosoxidans), a genome-scale metabolic model of Achromobacter: 18 reactions and 34 genes.
The model file names no subsystems; reactions are grouped by the subsystem or pathway that their identifiers have in BiGG, VMH, KEGG or MetaCyc, so a group may be only a fragment of its pathway.

1. Aminopropanol dehydrogenase reversible, EC 1.1.1.75, 2.3.1.37
   Aminoacetone + H+ + NADH <=> 1-Aminopropan-2-ol + NAD+  (cytosol)
   Genes: G_fig_222_273_peg_4282 [fig_222_273_peg_4282]

2. Aspartate kinase, EC 2.7.2.4
   L-Aspartate + ATP <=> 4-Phospho-L-aspartate + ADP  (cytosol)
   Genes: G_fig_222_273_peg_4422 [fig_222_273_peg_4422]

3. Aspartate-semialdehyde dehydrogenase, EC 1.2.1.11
   L-Aspartate 4-semialdehyde + NADP+ + Phosphate <=> 4-Phospho-L-aspartate + H+ + NADPH  (cytosol)
   Genes: G_fig_222_273_peg_2160 [fig_222_273_peg_2160]

4. L-allo-threonine dehydrogenase, EC 1.1.1.381
   L-Allo-threonine + NADP+ <=> L-2-Amino-3-oxobutanoate + H+ + NADPH  (cytosol)
   Genes: G_fig_222_273_peg_444 [fig_222_273_peg_444] or G_fig_222_273_peg_4783 [fig_222_273_peg_4783]

5. Homoserine dehydrogenase (NADPH), EC 1.1.1.3
   L-Homoserine + NADP+ <=> L-Aspartate 4-semialdehyde + H+ + NADPH  (cytosol)
   Genes: G_fig_222_273_peg_1736 [fig_222_273_peg_1736]

6. Dihydrodipicolinate synthase
   L-Aspartate 4-semialdehyde + Pyruvate => 2,3-Dihydrodipicolinate + 2 H2O + H+  (cytosol)
   Genes: G_fig_222_273_peg_1175 [fig_222_273_peg_1175] or G_fig_222_273_peg_2814 [fig_222_273_peg_2814] or G_fig_222_273_peg_4477 [fig_222_273_peg_4477] or G_fig_222_273_peg_5189 [fig_222_273_peg_5189] or G_fig_222_273_peg_5556 [fig_222_273_peg_5556] or G_fig_222_273_peg_5945 [fig_222_273_peg_5945]

7. Dihydrodipicolinate reductase (NADPH), EC 1.3.1.26
   2,3-Dihydrodipicolinate + H+ + NADPH => NADP+ + 2,3,4,5-Tetrahydrodipicolinate  (cytosol)
   Genes: G_fig_222_273_peg_1148 [fig_222_273_peg_1148]

8. Tetrahydrodipicolinate succinylase, EC 2.3.1.117
   H2O + Succinyl-CoA + 2,3,4,5-Tetrahydrodipicolinate => CoA + N-Succinyl-2-L-amino-6-oxoheptanedioate  (cytosol)
   Genes: G_fig_222_273_peg_3911 [fig_222_273_peg_3911] or G_fig_222_273_peg_446 [fig_222_273_peg_446]

9. Succinyldiaminopimelate transaminase, EC 2.6.1.17
   2-Oxoglutarate + N-Succinyl-LL-2,6-diaminoheptanedioate <=> L-Glutamate + N-Succinyl-2-L-amino-6-oxoheptanedioate  (cytosol)
   Genes: G_fig_222_273_peg_1558 [fig_222_273_peg_1558] or G_fig_222_273_peg_3910 [fig_222_273_peg_3910] or G_fig_222_273_peg_4336 [fig_222_273_peg_4336] or G_fig_222_273_peg_88 [fig_222_273_peg_88]

10. Homoserine kinase, EC 2.7.1.39
   ATP + L-Homoserine => ADP + H+ + O-Phospho-L-homoserine  (cytosol)
   Genes: G_fig_222_273_peg_2133 [fig_222_273_peg_2133]

11. Threonine synthase, EC 4.2.3.1
   H2O + O-Phospho-L-homoserine => Phosphate + L-Threonine  (cytosol)
   Genes: G_fig_222_273_peg_1413 [fig_222_273_peg_1413] or G_fig_222_273_peg_1737 [fig_222_273_peg_1737] or G_fig_222_273_peg_5049 [fig_222_273_peg_5049]

12. Threonine aldolase, EC 4.1.2.48, 4.1.2.5
   L-Threonine => Acetaldehyde + Glycine  (cytosol)
   Genes: G_fig_222_273_peg_1437 [fig_222_273_peg_1437] or G_fig_222_273_peg_16 [fig_222_273_peg_16] or G_fig_222_273_peg_442 [fig_222_273_peg_442] or G_fig_222_273_peg_715 [fig_222_273_peg_715]

13. Phospho-L-threonine phosphatase (periplasmic), EC 3.1.3
   H2O + L-Threonine O-3-phosphate => Phosphate + L-Threonine  (periplasm)

14. Succinyl-diaminopimelate desuccinylase, EC 3.5.1.18
   H2O + N-Succinyl-LL-2,6-diaminoheptanedioate => LL-2,6-Diaminoheptanedioate + Succinate  (cytosol)
   Genes: G_fig_222_273_peg_3912 [fig_222_273_peg_3912] or G_fig_222_273_peg_4241 [fig_222_273_peg_4241]

15. Diaminopimelate epimerase, EC 5.1.1.7
   LL-2,6-Diaminoheptanedioate <=> Meso-2,6-Diaminoheptanedioate  (cytosol)
   Genes: G_fig_222_273_peg_5862 [fig_222_273_peg_5862]

16. Diaminopimelate decarboxylase, EC 4.1.1.20
   Meso-2,6-Diaminoheptanedioate + H+ => CO2 + L-Lysine  (cytosol)
   Genes: G_fig_222_273_peg_3997 [fig_222_273_peg_3997] or G_fig_222_273_peg_5971 [fig_222_273_peg_5971]

17. Lysine decarboxylase, EC 4.1.1.18
   H+ + L-Lysine => 1,5-Diaminopentane + CO2  (cytosol)
   Genes: G_fig_222_273_peg_1644 [fig_222_273_peg_1644] or G_fig_222_273_peg_5390 [fig_222_273_peg_5390]

18. L-allo-Threonine Aldolase
   L-Allo-threonine => Acetaldehyde + Glycine  (cytosol)
   Genes: G_fig_222_273_peg_1437 [fig_222_273_peg_1437] or G_fig_222_273_peg_16 [fig_222_273_peg_16] or G_fig_222_273_peg_442 [fig_222_273_peg_442] or G_fig_222_273_peg_715 [fig_222_273_peg_715]

Subsystem: Threonine and Lysine Metabolism